AGORA2 Streptococcus mutans U2B, a genome-scale metabolic model of Streptococcus mutans U2B: subsystems with one or two reactions

Benzoate degradation
- 2-Hydroxymuconate <-> 4-Oxalocrotonate in the cytosol. 4-oxalocrotonate tautomerase (EC 5.3.2.6), encoded by SMU101_RS07440.
- 2-Carboxy-2,5-dihydro-5-oxofuran-2-acetate + H+ -> 5-Oxo-4,5-dihydrofuran-2-acetate + CO2 in the cytosol. 4-carboxymuconolactone decarboxylase (EC 4.1.1.44), encoded by (WP_002263342.1 or SMU101_RS02115) or WP_002262054.1.

Zeatin biosynthesis
- ATP + Dimethylallyl diphosphate + H+ <-> Isopentenyladenosine-5-triphosphate + Diphosphate in the cytosol. 2-Isopentenyl-diphosphate:ATP delta2-isopentenyltransferase, encoded by SMU101_RS04565 or folP [WP_002262833.1].
- ADP + Dimethylallyl diphosphate + H+ <-> Isopnetenyladenosine-5-diphosphate + Diphosphate in the cytosol. 2-Isopentenyl-diphosphate:ADP delta2-isopentenyltransferase, encoded by folP [WP_002262833.1] or SMU101_RS04565.

Aminobenzoate degradation
- 4-nitrophenyl phosphate(2-) + H2O -> H+ + phosphate + 4-Hydroxynitrobenzene, p-Nitrophenol in the cytosol. 4-Nitrophenyl phosphate phosphohydrolase (EC 3.1.3.1, 3.1.3.2, 3.1.3.41), encoded by WP_002261929.1.
- Benzamide + H2O -> benzoate + Ammonium in the cytosol. Acylamide aminohydrolase (EC 3.5.1.4), encoded by SMU101_RS08030.

Steroid metabolism
- Acetyl-CoA + cortisol <-> CoA + Hydrocortisone acetate in the cytosol. Acetyl-CoA:cortisol O-acetyltransferase, encoded by cysE [WP_002263005.1].

Ascorbate and aldarate metabolism
- L-ascorbate-6-phosphate + H2O -> 3-keto-L-gulonate-6-phosphate + H+ in the cytosol. L-ascorbate 6-phosphate lactonase (EC 3.1.1.-), encoded by SMU101_RS01230.
- D-Galactarate -> 5-Dehydro-4-deoxy-D-glucarate + H2O in the cytosol. galactarate dehydratase (EC 4.2.1.42), encoded by WP_002263087.1 or SMU101_RS03350.

Atrazine degradation
- Biuret + H2O <-> Allophanate + Ammonium in the cytosol. biuret amidohydrolase, encoded by SMU101_RS00870 or WP_002263599.1.
- Biuret + H2O + H+ <-> CO2 + Ammonium + Urea in the cytosol. Biuret amidohydrolase, encoded by SMU101_RS00870 or WP_002263599.1.

C5-branched dibasic acid metabolism
- (3S)-Citryl-CoA <-> Acetyl-CoA + H+ + Oxaloacetate in the cytosol. (3S)-citryl-CoA oxaloacetate-lyase (acetyl-CoA-forming), encoded by WP_002262547.1.
- 2-Oxobutanoate + CO2 <-> H+ + Methyloxaloacetate in the cytosol. methyloxaloacetate carboxy-lyase (2-oxobutanoate-forming), encoded by WP_019319385.1 or SMU101_RS00585.

Toluene degradation
- 4-Methylmuconolactone <-> 3-Methylmuconolactone in the cytosol. 4-Carboxymethyl-4-methylbut-2-en-1,4-olide methylmutase, encoded by WP_002263390.1.

Drug metabolism
- Gemcitabine + H2O + H+ -> 2,2-Difluorodeoxyuridine + Ammonium in the cytosol. Cytidine Deaminase (Gemcitabine), encoded by 857106.3.391.peg.

Methane metabolism
- hydroxymethylglutathione + NAD+ <-> S-formylglutathionate(1-) + H+ + NADH in the cytosol. formaldehyde dehydrogenase (EC 1.1.1, 1.1.1.284), encoded by SMU101_RS01410 or WP_002263486.1.
- S-(hydroxymethyl)glutathione(1-) + NADP+ <-> S-formylglutathionate(1-) + H+ + NADPH in the cytosol. S-(hydroxymethyl)glutathione:NADP+ oxidoreductase (EC 1.1.1.284), encoded by WP_002263486.1 or SMU101_RS01410.

Bile acid metabolism
- Glycodeoxycholic Acid + H2O -> deoxycholic acid + Glycine + H+ in the extracellular space. Glycodeoxycholate hydrolysis by bile salt hydrolase (EC 3.5.1.24), encoded by WP_002263319.1 or SMU101_RS02145 or WP_019322886.1.
- H2O + Taurodeoxycholic acid -> deoxycholic acid + Taurine in the extracellular space. Taurodeoxycholate hydrolysis by bile salt hydrolase (EC 3.5.1.24), encoded by WP_002263319.1 or SMU101_RS02145 or WP_019322886.1.

tRNA Charging
- L-Glutamyl-tRNA(Glu) + H+ + NADPH -> L-Glutamate 1-semialdehyde + NADP+ + tRNA (Glu) in the cytosol. glutamyl-tRNA reductase (EC 1.2.1.70), no gene assigned.
- ATP + L-glutamate + tRNA (Glu) -> AMP + L-Glutamyl-tRNA(Glu) + Diphosphate in the cytosol. Glutamyl-tRNA synthetase (EC 6.1.1.17), encoded by SMU101_RS06135.

Geraniol degradation
- H2O + NAD+ + trans-Citral <-> Geranic acid + 2 H+ + NADH in the cytosol. geranial:NAD+ oxidoreductase, encoded by WP_002262853.1 or SMU101_RS04485.

Biosynthesis of siderophore group nonribosomal peptides
- H2O + Isochorismate -> 2,3-Dihydro-2,3-dihydroxybenzoate + Pyruvate in the cytosol. isochorismatase (EC 3.3.2.1), encoded by WP_002262521.1 or I6L88_RS00675 [WP_002263473.1].

Histone phosphorylation
- Protein serine <-> [Protein]-D-serine in the cytosol. [Protein]-L-serine epimerase, encoded by SMU101_RS05940 or WP_002262556.1.
- ATP + Protein histidine -> ADP + H+ + Protein N-pros-phosphohistidine in the cytosol. ATP:protein-L-histidine N(pi)-phosphotransferase, encoded by SMU101_RS01620 or I6L88_RS00060 [WP_002263443.1] or SMU101_RS03045 or WP_002263147.1.

Limonene and pinene degradation
- cis-2-Methyl-5-isopropylhexa-2,5-dienal + H2O + NAD+ <-> cis-2-Methyl-5-isopropylhexa-2,5-dienoic acid + 2 H+ + NADH in the cytosol. cis-2-Methyl-5-isopropylhexa-2,5-dienal dehydrogenase, encoded by WP_002262853.1 or SMU101_RS04485.
- H2O + NAD+ + trans-2-Methyl-5-isopropylhexa-2,5-dienal <-> 2 H+ + NADH + trans-2-Methyl-5-isopropylhexa-2,5-dienoic acid in the cytosol. trans-2-Methyl-5-isopropylhexa-2,5-dienal dehydrogenase, encoded by WP_002262853.1 or SMU101_RS04485.

Primary amine metabolism
- H2O + N-Methyl-2-oxoglutaramate <-> 2-Oxoglutarate + methylammonium in the cytosol. N-Methyl-2-oxoglutaramate methylamidohydrolase, encoded by WP_002263274.1 or SMU101_RS0109610.

Cyanoamino acid metabolism
- (Z)-Phenylacetaldehyde oxime <-> Benzyl cyanide + H2O in the cytosol. (Z)-phenylacetaldehyde-oxime hydro-lyase, encoded by WP_002263464.1 or SMU101_RS01515.

Oxidative phosphorylation
- H2O + Diphosphate -> H+ + 2 phosphate in the cytosol. Inorganic Diphosphatase (EC 3.6.1.1), encoded by I6L88_RS01335 [WP_002262586.1] or SMU101_RS05795.

Lipoate metabolism
- ATP + Lipoate <-> lipoyl-AMP(1-) + Diphosphate in the cytosol. RE1944 (EC 2.3.1.65), encoded by SMU101_RS00925.

Carbon fixation in photosynthetic organisms
- H2O + Sedoheptulose 1,7-bisphosphate -> phosphate + Sedoheptulose 7-phosphate in the cytosol. Sedoheptulose 1,7-bisphosphate 1-phosphohydrolase, encoded by SMU101_RS03470.

Selenoamino acid metabolism
- H2O + Se-Adenosylselenohomocysteine -> Adenosine + Selenohomocysteine in the cytosol. Se-Adenosylselenohomocysteine Hydrolase (EC 3.3.1.1), encoded by WP_002262521.1 or I6L88_RS00675 [WP_002263473.1].

ROS detoxification
- 2 H+ + 2 superoxide -> Hydrogen peroxide + O2 in the cytosol. Superoxide Dismutase (EC 1.15.1.1), encoded by SMU101_RS09105.
- Hydrogen peroxide + Reduced thioredoxin -> 2 H2O + Oxidized thioredoxin in the cytosol. hydrogen peroxide reductase (thioredoxin) (EC 1.11.1.7), encoded by WP_002262179.1 or SMU101_RS02010.

Taurine and hypotaurine metabolism
- H2O + Hypotaurine + NAD+ <-> H+ + NADH + Taurine in the cytosol. Hypotaurine:NAD+ Oxidoreductase, encoded by gorA [WP_002261988.1].
- L-arginine + Taurine <-> Ornithine + Taurocyamine in the cytosol. L-arginine:taurine amidinotransferase, encoded by SMU101_RS03630.

Others
- ATP + Dephospho-CoA + H+ <-> Adenine + 2-(5-triphosphoribosyl)-3-dephospho-CoA in the cytosol. triphosphoribosyl-dephospho-CoA synthase, encoded by SMU101_RS08660 or upp [WP_002262598.1] or WP_002263708.1 or SMU101_RS05735.

CoA catabolism
- N-[(R)-pantothenoyl]-L-cysteinate + ATP <-> N-((R)-4-Phosphopantothenoyl)-L-cysteine + ADP + H+ in the cytosol. ATP:Pantothenate 4-Phosphotransferase (EC 2.7.1.33), encoded by SMU101_RS07615.

Bile acid synthesis
- NAD+ + 5beta-cholestane-3alpha,7alpha,26-triol <-> H+ + NADH + 3alpha,7alpha-dihydroxy-5beta-cholestan-26-al in the cytosol. Alcohol Dehydrogenase Bile Acid Biosynthesis, encoded by SMU101_RS00855 or SMU101_RS02005.